Pathway: Microbial metabolism in diverse environments - Sphingobacterium zhuxiongii (part 2 of 2)
KEGG pathway sphe01120
Organism: Sphingobacterium zhuxiongii (Prokaryotes > Bacteria > Bacteroidota > Sphingobacterium)
The steps and any description are KEGG's general ones. This genome's genes are matched to them by orthology.

Further reactions
- Acetaldehyde <=> Acetate. Acetaldehyde + NAD+ + H2O <=> Acetate + NADH + H+ (R00710, EC 1.2.1.3). Catalysed by aldehyde dehydrogenase (NAD+): GFH32_01150.
- Acetaldehyde <=> Acetate. Acetaldehyde + NADP+ + H2O <=> Acetate + NADPH + H+ (R00711, EC 1.2.1.-). Catalysed by aldehyde dehydrogenase: GFH32_03880.
- Glycolate <=> Glyoxylate. Glycolate + NAD+ <=> Glyoxylate + NADH + H+ (R00717, EC 1.1.1.26). Catalysed by glyoxylate reductase: GFH32_12190.
- Succinate <=> Succinyl-CoA. Succinyl-CoA + Acetate <=> Acetyl-CoA + Succinate (R10343, EC 2.8.3.18). Catalysed by succinyl-CoA:acetate CoA-transferase: GFH32_04020.
- Pyruvate <=> Phosphoenolpyruvate. ATP + Pyruvate <=> ADP + Phosphoenolpyruvate (R00200, EC 2.7.1.40). Catalysed by pyruvate kinase: pyk (GFH32_15365).
- Pyruvate <=> Acetyl-CoA. Pyruvate + CoA + NAD+ <=> Acetyl-CoA + CO2 + NADH + H+ (R00209, EC 1.2.1.104). Catalysed by pyruvate dehydrogenase E1 component subunit alpha: pdhA (GFH32_15335); pyruvate dehydrogenase E1 component subunit beta: GFH32_18020; dihydrolipoyl dehydrogenase: lpdA (GFH32_02860), lpdA (GFH32_02875); pyruvate dehydrogenase E2 component (dihydrolipoyllysine-residue acetyltransferase): GFH32_15330.
- Succinate semialdehyde <=> Succinate. Succinate semialdehyde + NAD+ + H2O <=> Succinate + NADH + H+ (R00713, EC 1.2.1.16). Catalysed by succinate-semialdehyde dehydrogenase / glutarate-semialdehyde dehydrogenase: GFH32_14180.
- Succinate semialdehyde <=> Succinate. Succinate semialdehyde + NADP+ + H2O <=> Succinate + NADPH + H+ (R00714, EC 1.2.1.16, 1.2.1.79). Catalysed by succinate-semialdehyde dehydrogenase / glutarate-semialdehyde dehydrogenase: GFH32_14180.
- L-Glutamate <=> L-Glutamine. 2 L-Glutamate + NADP+ <=> L-Glutamine + 2-Oxoglutarate + NADPH + H+ (R00114, EC 1.4.1.13). Catalysed by glutamate synthase (NADPH) large chain: gltB; glutamate synthase (NADPH) small chain: gltD.
- L-Glutamate <=> 2-Oxoglutarate. L-Glutamate + NAD+ + H2O <=> 2-Oxoglutarate + Ammonia + NADH + H+ (R00243, EC 1.4.1.3). Catalysed by glutamate dehydrogenase (NAD(P)+): GFH32_00130.
- 2-Oxoglutarate <=> Succinyl-CoA. 2-Oxoglutarate + CoA + NAD+ <=> Succinyl-CoA + CO2 + NADH + H+ (R08549, EC 1.2.1.105). Catalysed by 2-oxoglutarate dehydrogenase E1 component: GFH32_05085; dihydrolipoyl dehydrogenase: lpdA; 2-oxoglutarate dehydrogenase E2 component (dihydrolipoamide succinyltransferase): GFH32_04150, odhB (GFH32_05080).
- L-Glutamate <=> L-Glutamyl-tRNA(Glu). tRNA(Glu) + L-Glutamate + ATP <=> L-Glutamyl-tRNA(Glu) + Diphosphate + AMP (R05578, EC 6.1.1.17). Catalysed by glutamyl-tRNA synthetase: GFH32_01845.
- L-Glutamyl-tRNA(Glu) <=> (S)-4-Amino-5-oxopentanoate. L-Glutamyl-tRNA(Glu) + NADPH + H+ <=> (S)-4-Amino-5-oxopentanoate + tRNA(Glu) + NADP+ (R04109, EC 1.2.1.70). Catalysed by glutamyl-tRNA reductase: hemA (GFH32_02775).
- (S)-4-Amino-5-oxopentanoate <=> 5-Aminolevulinate. 5-Aminolevulinate <=> (S)-4-Amino-5-oxopentanoate (R02272, EC 5.4.3.8). Catalysed by glutamate-1-semialdehyde 2,1-aminomutase: GFH32_12210, hemL (GFH32_15520), GFH32_16790.
- 5-Aminolevulinate <=> Porphobilinogen. 2 5-Aminolevulinate <=> Porphobilinogen + 2 H2O (R00036, EC 4.2.1.24). Catalysed by porphobilinogen synthase: hemB (GFH32_02765).
- Porphobilinogen <=> Hydroxymethylbilane. 4 Porphobilinogen + H2O <=> Hydroxymethylbilane + 4 Ammonia (R00084, EC 2.5.1.61). Catalysed by hydroxymethylbilane synthase: hemC (GFH32_02770).
- Hydroxymethylbilane <=> Uroporphyrinogen III. Hydroxymethylbilane <=> Uroporphyrinogen III + H2O (R03165, EC 4.2.1.75). Catalysed by uroporphyrinogen-III synthase: GFH32_15955.
- Uroporphyrinogen III <=> Precorrin 2. 2 S-Adenosyl-L-methionine + Uroporphyrinogen III <=> 2 S-Adenosyl-L-homocysteine + Precorrin 2 (R03194, EC 2.1.1.107). Catalysed by uroporphyrin-III C-methyltransferase: cobA (GFH32_09790).
- 3-Phospho-D-glycerate <=> 3-Phosphonooxypyruvate. 3-Phospho-D-glycerate + NAD+ <=> 3-Phosphonooxypyruvate + NADH + H+ (R01513, EC 1.1.1.95). Catalysed by D-3-phosphoglycerate dehydrogenase / 2-oxoglutarate reductase: GFH32_02565, GFH32_08165, GFH32_13500, GFH32_16090.
- D-Glyceraldehyde 3-phosphate <=> 3-Phospho-D-glycerate. D-Glyceraldehyde 3-phosphate + NADP+ + H2O <=> 3-Phospho-D-glycerate + NADPH + H+ (R01058, EC 1.2.1.9). Catalysed by glyceraldehyde-3-phosphate dehydrogenase (NADP+): GFH32_12075.
- Glycerone phosphate <=> Methylglyoxal. Glycerone phosphate <=> Methylglyoxal + Orthophosphate (R01016, EC 4.2.3.3). Catalysed by methylglyoxal synthase: GFH32_10355.
- D-Ribose 5-phosphate <=> 5-Phospho-alpha-D-ribose 1-diphosphate. ATP + D-Ribose 5-phosphate <=> AMP + 5-Phospho-alpha-D-ribose 1-diphosphate (R01049, EC 2.7.6.1). Catalysed by ribose-phosphate pyrophosphokinase: prs (GFH32_03730).
- L-Serine <=> O-Acetyl-L-serine. L-Serine + Acetyl-CoA <=> O-Acetyl-L-serine + CoA (R00586, EC 2.3.1.30). Catalysed by serine O-acetyltransferase: GFH32_04070, GFH32_17220.
- Hydrogen sulfide + O-Acetyl-L-serine <=> Acetate + L-Cysteine. O-Acetyl-L-serine + Hydrogen sulfide <=> L-Cysteine + Acetate (R00897, EC 2.5.1.47). Catalysed by cysteine synthase: GFH32_12790.
- L-Serine <=> 5,10-Methylenetetrahydromethanopterin. L-Serine + 5,6,7,8-Tetrahydromethanopterin <=> 5,10-Methylenetetrahydromethanopterin + Glycine + H2O (R09099, EC 2.1.2.1). Catalysed by glycine hydroxymethyltransferase: GFH32_03065.
- 2-Phospho-D-glycerate <=> 3-Phospho-D-glycerate (R01518, EC 5.4.2.12). Catalysed by 2,3-bisphosphoglycerate-independent phosphoglycerate mutase: GFH32_06530.
- alpha-D-Glucose 6-phosphate <=> beta-D-Fructose 6-phosphate (R02740, EC 5.3.1.9). Catalysed by glucose-6-phosphate isomerase: GFH32_17340.
- Homogentisate <=> 4-Maleylacetoacetate. Homogentisate + Oxygen <=> 4-Maleylacetoacetate (R02519, EC 1.13.11.5). Catalysed by homogentisate 1,2-dioxygenase: GFH32_11335.
- 4-Hydroxybenzoate <=> Phenol. 4-Hydroxybenzoate <=> Phenol + CO2 (R01238, EC 4.1.1.61). Catalysed by flavin prenyltransferase: GFH32_06390.
- 2-Dehydro-3-deoxy-D-gluconate <=> (4S)-4,6-Dihydroxy-2,5-dioxohexanoate. 2-Dehydro-3-deoxy-D-gluconate + NAD+ <=> (4S)-4,6-Dihydroxy-2,5-dioxohexanoate + NADH + H+ (R01542, EC 1.1.1.127). Catalysed by 2-dehydro-3-deoxy-D-gluconate 5-dehydrogenase: GFH32_16245.
- L-Aspartate 4-semialdehyde <=> (2S,4S)-4-Hydroxy-2,3,4,5-tetrahydrodipicolinate. L-Aspartate 4-semialdehyde + Pyruvate <=> (2S,4S)-4-Hydroxy-2,3,4,5-tetrahydrodipicolinate + H2O (R10147, EC 4.3.3.7). Catalysed by 4-hydroxy-tetrahydrodipicolinate synthase: GFH32_05725.
- 3-Hydroxypimeloyl-CoA <=> 3-Oxopimeloyl-CoA. 3-Hydroxypimeloyl-CoA + NAD+ <=> 3-Oxopimeloyl-CoA + NADH + H+ (R05305, EC 1.1.1.35). Catalysed by 3-hydroxyacyl-CoA dehydrogenase / enoyl-CoA hydratase / 3-hydroxybutyryl-CoA epimerase: GFH32_10895; 3-hydroxyacyl-CoA dehydrogenase: GFH32_15820.
- 3-Oxopimeloyl-CoA <=> Glutaryl-CoA. 3-Oxopimeloyl-CoA + CoA <=> Glutaryl-CoA + Acetyl-CoA (R05586, EC 2.3.1.16). Catalysed by acetyl-CoA acyltransferase: GFH32_15810.
- Ammonia <=> L-Glutamine. ATP + L-Glutamate + Ammonia <=> ADP + Orthophosphate + L-Glutamine (R00253, EC 6.3.1.2). Catalysed by glutamine synthetase: GFH32_08390.
- 3'-Phosphoadenylyl sulfate <=> Adenylyl sulfate. 3'-Phosphoadenylyl sulfate + H2O <=> Adenylyl sulfate + Orthophosphate (R00508, EC 3.1.3.7). Catalysed by bifunctional oligoribonuclease and PAP phosphatase NrnA: GFH32_03825.
- O-Succinyl-L-homoserine + Hydrogen sulfide <=> L-Homocysteine + Succinate (R01288, EC 2.5.1.-). Catalysed by O-succinylhomoserine sulfhydrylase: GFH32_14970.
- Thiosulfate <=> Sulfite. Thiosulfate + Cyanide ion <=> Sulfite + Thiocyanate (R01931, EC 2.8.1.1). Catalysed by thiosulfate/3-mercaptopyruvate sulfurtransferase: GFH32_04530.
- Parapyruvate <=> Pyruvate. Parapyruvate <=> 2 Pyruvate (R00008, EC 4.1.3.17). Catalysed by 4-hydroxy-4-methyl-2-oxoglutarate aldolase: GFH32_06050.
- UDP-glucose <=> UDP-glucuronate. UDP-glucose + H2O + 2 NAD+ <=> UDP-glucuronate + 2 NADH + 2 H+ (R00286, EC 1.1.1.22). Catalysed by UDPglucose 6-dehydrogenase: GFH32_17250.
- 4-Carboxy-4-hydroxy-2-oxoadipate <=> Pyruvate + Oxaloacetate. 4-Carboxy-4-hydroxy-2-oxoadipate <=> Oxaloacetate + Pyruvate (R00350, EC 4.1.3.17). Catalysed by 4-hydroxy-4-methyl-2-oxoglutarate aldolase: GFH32_06050.
- D-Fructose 1-phosphate <=> Glycerone phosphate. D-Fructose 1-phosphate <=> Glycerone phosphate + D-Glyceraldehyde (R02568, EC 4.1.2.13). Catalysed by fructose-bisphosphate aldolase, class II: fbaA.
- D-Glucose 1-phosphate <=> alpha-D-Glucose. D-Glucose 1-phosphate + H2O <=> alpha-D-Glucose + Orthophosphate (R00947, EC 3.1.3.10). Catalysed by glucose-1-phosphatase: GFH32_07560.
- alpha-D-Glucose <=> beta-D-Glucose (R01602, EC 5.1.3.3). Catalysed by aldose 1-epimerase: GFH32_02815, GFH32_16670.
- beta-D-Glucose <=> D-Glucono-1,5-lactone. beta-D-Glucose + NAD+ <=> D-Glucono-1,5-lactone + NADH + H+ (R01520, EC 1.1.1.47). Catalysed by glucose 1-dehydrogenase: GFH32_06045.
- D-Glucono-1,5-lactone <=> D-Gluconic acid. D-Glucono-1,5-lactone + H2O <=> D-Gluconic acid (R01519, EC 3.1.1.17). Catalysed by gluconolactonase: GFH32_12100.
- beta-D-Glucose <=> D-Glucono-1,5-lactone. beta-D-Glucose + NADP+ <=> D-Glucono-1,5-lactone + NADPH + H+ (R01521, EC 1.1.1.47). Catalysed by glucose 1-dehydrogenase: GFH32_06045.
- D-Glucose 1-phosphate <=> alpha-D-Glucose 6-phosphate (R00959, EC 5.4.2.2). Catalysed by phosphoglucomutase: GFH32_00250.
- Butanoyl-CoA <=> Crotonoyl-CoA. Butanoyl-CoA + NAD+ <=> Crotonoyl-CoA + NADH + H+ (R01171, EC 1.3.1.44). Catalysed by enoyl-[acyl-carrier protein] reductase / trans-2-enoyl-CoA reductase (NAD+): fabV (GFH32_07715).
- myo-Inositol <=> 2,4,6/3,5-Pentahydroxycyclohexanone. myo-Inositol + NAD+ <=> 2,4,6/3,5-Pentahydroxycyclohexanone + NADH + H+ (R01183, EC 1.1.1.18). Catalysed by myo-inositol 2-dehydrogenase / D-chiro-inositol 1-dehydrogenase: GFH32_05570.
- Benzoyl phosphate <=> Benzoate. Benzoyl phosphate + H2O <=> Benzoate + Orthophosphate (R01421, EC 3.6.1.7). Catalysed by acylphosphatase: GFH32_16040.
- D-Glucuronate <=> D-Fructuronate (R01482, EC 5.3.1.12). Catalysed by glucuronate isomerase: uxaC.
- Pyridoxamine <=> Pyridoxal. Pyridoxamine + H2O + Oxygen <=> Pyridoxal + Ammonia + Hydrogen peroxide (R01710, EC 1.4.3.5). Catalysed by pyridoxamine 5'-phosphate oxidase: pdxH (GFH32_06900).
- Pyridoxine <=> Pyridoxal. Pyridoxine + Oxygen <=> Pyridoxal + Hydrogen peroxide (R01711, EC 1.4.3.5). Catalysed by pyridoxamine 5'-phosphate oxidase: pdxH.
- L-Homoserine <=> O-Phospho-L-homoserine. ATP + L-Homoserine <=> ADP + O-Phospho-L-homoserine (R01771, EC 2.7.1.39). Catalysed by homoserine kinase: GFH32_14035.
- O-Phospho-L-homoserine <=> L-Threonine. O-Phospho-L-homoserine + H2O <=> L-Threonine + Orthophosphate (R01466, EC 4.2.3.1). Catalysed by threonine synthase: GFH32_12240, thrC (GFH32_14030).
- L-Threonine <=> Glycine. L-Threonine <=> Glycine + Acetaldehyde (R00751, EC 4.1.2.48). Catalysed by threonine aldolase: GFH32_11245.
- L-Homoserine <=> L-Aspartate 4-semialdehyde. L-Homoserine + NAD+ <=> L-Aspartate 4-semialdehyde + NADH + H+ (R01773, EC 1.1.1.3). Catalysed by homoserine dehydrogenase: GFH32_05710; bifunctional aspartokinase / homoserine dehydrogenase 1: thrA.
- L-Homoserine <=> L-Aspartate 4-semialdehyde. L-Homoserine + NADP+ <=> L-Aspartate 4-semialdehyde + NADPH + H+ (R01775, EC 1.1.1.3). Catalysed by homoserine dehydrogenase: GFH32_05710; bifunctional aspartokinase / homoserine dehydrogenase 1: thrA.
- L-Homoserine <=> O-Succinyl-L-homoserine. Succinyl-CoA + L-Homoserine <=> CoA + O-Succinyl-L-homoserine (R01777, EC 2.3.1.46). Catalysed by homoserine O-succinyltransferase/O-acetyltransferase: metA (GFH32_09985).
- L-Rhamnose <=> L-Rhamnulose (R02437, EC 5.3.1.14). Catalysed by L-rhamnose isomerase / sugar isomerase: GFH32_14770.
- 2,4-Diketo-3-deoxy-L-fuconate <=> (S)-Lactate. 2,4-Diketo-3-deoxy-L-fuconate + H2O <=> (S)-Lactate + Pyruvate (R10691, EC 3.7.1.26). Catalysed by 2,4-didehydro-3-deoxy-L-rhamnonate hydrolase: GFH32_05865.
- epsilon-Caprolactone <=> 6-Hydroxyhexanoic acid. epsilon-Caprolactone + H2O <=> 6-Hydroxyhexanoic acid (R03751, EC 3.1.1.17). Catalysed by gluconolactonase: GFH32_12100.
- LL-2,6-Diaminoheptanedioate <=> meso-2,6-Diaminoheptanedioate (R02735, EC 5.1.1.7). Catalysed by diaminopimelate epimerase: GFH32_01880.
- meso-2,6-Diaminoheptanedioate <=> L-Lysine. meso-2,6-Diaminoheptanedioate <=> L-Lysine + CO2 (R00451, EC 4.1.1.20). Catalysed by diaminopimelate decarboxylase: lysA (GFH32_08175).
- 2-Carboxy-2,5-dihydro-5-oxofuran-2-acetate <=> 2-Oxo-2,3-dihydrofuran-5-acetate. 2-Carboxy-2,5-dihydro-5-oxofuran-2-acetate <=> 2-Oxo-2,3-dihydrofuran-5-acetate + CO2 (R03470, EC 4.1.1.44). Catalysed by 4-carboxymuconolactone decarboxylase: GFH32_04360.
- D-Allose 6-phosphate <=> D-Allulose 6-phosphate (R09030, EC 5.3.1.6). Catalysed by ribose 5-phosphate isomerase B: rpiB.
- 3-Hydroxy-3-(4-methylpent-3-en-1-yl)glutaryl-CoA <=> 7-Methyl-3-oxo-6-octenoyl-CoA. 3-Hydroxy-3-(4-methylpent-3-en-1-yl)glutaryl-CoA <=> 7-Methyl-3-oxo-6-octenoyl-CoA + Acetate (R08090, EC 4.1.3.4). Catalysed by hydroxymethylglutaryl-CoA lyase: GFH32_18145.
- 7-Methyl-3-oxo-6-octenoyl-CoA <=> 5-Methylhex-4-enoyl-CoA + Acetyl-CoA. 7-Methyl-3-oxo-6-octenoyl-CoA + CoA <=> 5-Methylhex-4-enoyl-CoA + Acetyl-CoA (R08091, EC 2.3.1.16). Catalysed by acetyl-CoA acyltransferase: GFH32_15810.
- (2E)-5-Methylhexa-2,4-dienoyl-CoA <=> 3-Hydroxy-5-methylhex-4-enoyl-CoA. (2E)-5-Methylhexa-2,4-dienoyl-CoA + H2O <=> 3-Hydroxy-5-methylhex-4-enoyl-CoA (R08093, EC 4.2.1.17). Catalysed by 3-hydroxyacyl-CoA dehydrogenase / enoyl-CoA hydratase / 3-hydroxybutyryl-CoA epimerase: GFH32_10895.
- 3-Hydroxy-5-methylhex-4-enoyl-CoA <=> 5-Methyl-3-oxo-4-hexenoyl-CoA. 3-Hydroxy-5-methylhex-4-enoyl-CoA + NAD+ <=> 5-Methyl-3-oxo-4-hexenoyl-CoA + NADH + H+ (R08094, EC 1.1.1.35). Catalysed by 3-hydroxyacyl-CoA dehydrogenase / enoyl-CoA hydratase / 3-hydroxybutyryl-CoA epimerase: GFH32_10895.
- 5-Methyl-3-oxo-4-hexenoyl-CoA <=> 3-Methylcrotonyl-CoA. 5-Methyl-3-oxo-4-hexenoyl-CoA + CoA <=> 3-Methylcrotonyl-CoA + Acetyl-CoA (R08095, EC 2.3.1.16). Catalysed by acetyl-CoA acyltransferase: GFH32_15810.
- O-Phospho-L-serine <=> 3-Phosphonooxypyruvate. O-Phospho-L-serine + 2-Oxoglutarate <=> 3-Phosphonooxypyruvate + L-Glutamate (R04173, EC 2.6.1.52). Catalysed by phosphoserine aminotransferase: serC (GFH32_08160).
- 2,3,4,5-Tetrahydrodipicolinate <=> (2S,4S)-4-Hydroxy-2,3,4,5-tetrahydrodipicolinate. 2,3,4,5-Tetrahydrodipicolinate + NAD+ + H2O <=> (2S,4S)-4-Hydroxy-2,3,4,5-tetrahydrodipicolinate + NADH + H+ (R04198, EC 1.17.1.8). Catalysed by 4-hydroxy-tetrahydrodipicolinate reductase: dapB (GFH32_01790).
- 2,3,4,5-Tetrahydrodipicolinate <=> (2S,4S)-4-Hydroxy-2,3,4,5-tetrahydrodipicolinate. 2,3,4,5-Tetrahydrodipicolinate + NADP+ + H2O <=> (2S,4S)-4-Hydroxy-2,3,4,5-tetrahydrodipicolinate + NADPH + H+ (R04199, EC 1.17.1.8). Catalysed by 4-hydroxy-tetrahydrodipicolinate reductase: dapB.
- 2,3,4,5-Tetrahydrodipicolinate <=> N-Succinyl-2-L-amino-6-oxoheptanedioate. Succinyl-CoA + 2,3,4,5-Tetrahydrodipicolinate + H2O <=> CoA + N-Succinyl-2-L-amino-6-oxoheptanedioate (R04365, EC 2.3.1.117). Catalysed by 2,3,4,5-tetrahydropyridine-2,6-dicarboxylate N-succinyltransferase: GFH32_02360.
- N-Succinyl-LL-2,6-diaminoheptanedioate <=> N-Succinyl-2-L-amino-6-oxoheptanedioate. N-Succinyl-LL-2,6-diaminoheptanedioate + 2-Oxoglutarate <=> N-Succinyl-2-L-amino-6-oxoheptanedioate + L-Glutamate (R04475, EC 2.6.1.17). Catalysed by acetylornithine/N-succinyldiaminopimelate aminotransferase: GFH32_15160.
- Chloroacetaldehyde <=> Chloroacetic acid. Chloroacetaldehyde + NAD+ + H2O <=> Chloroacetic acid + NADH + H+ (R05286, EC 1.2.1.3). Catalysed by aldehyde dehydrogenase (NAD+): GFH32_01150.
- trans-3-Chloroallyl aldehyde <=> trans-3-Chloroacrylic acid. trans-3-Chloroallyl aldehyde + H2O <=> trans-3-Chloroacrylic acid + 2 H+ (R05237, EC 1.2.1.3). Catalysed by aldehyde dehydrogenase (NAD+): GFH32_01150.
- cis-3-Chloroallyl aldehyde <=> cis-3-Chloroacrylic acid. cis-3-Chloroallyl aldehyde + H2O <=> cis-3-Chloroacrylic acid + 2 H+ (R05238, EC 1.2.1.3). Catalysed by aldehyde dehydrogenase (NAD+): GFH32_01150.
- Benzoylacetyl-CoA <=> Benzoyl-CoA. Benzoylacetyl-CoA + CoA <=> Benzoyl-CoA + Acetyl-CoA (R05506, EC 2.3.1.16). Catalysed by acetyl-CoA acyltransferase: GFH32_15810.
- D-Mannonate <=> 2-Dehydro-3-deoxy-D-gluconate. D-Mannonate <=> 2-Dehydro-3-deoxy-D-gluconate + H2O (R05606, EC 4.2.1.8). Catalysed by mannonate dehydratase: uxuA (GFH32_03640).
- L-Fucono-1,5-lactone <=> L-Fuconate. L-Fucono-1,5-lactone + H2O <=> L-Fuconate (R10689, EC 3.1.1.120). Catalysed by L-fucono-1,5-lactonase: GFH32_05870, GFH32_14235.
- 1D-chiro-Inositol <=> 1-Keto-D-chiro-inositol. 1D-chiro-Inositol + NAD+ <=> 1-Keto-D-chiro-inositol + NADH + H+ (R09951, EC 1.1.1.369). Catalysed by myo-inositol 2-dehydrogenase / D-chiro-inositol 1-dehydrogenase: GFH32_05570.
- beta-L-Fucopyranose <=> L-Fucono-1,5-lactone. beta-L-Fucopyranose + NADP+ <=> L-Fucono-1,5-lactone + NADPH + H+ (R13105, EC 1.1.1.435). Catalysed by L-fucose dehydrogenase: GFH32_05875.
- 3,24-Dioxocholest-4-en-26-oyl-CoA <=> 3-Oxochol-4-en-24-oyl-CoA. 3,24-Dioxocholest-4-en-26-oyl-CoA + CoA <=> 3-Oxochol-4-en-24-oyl-CoA + Propanoyl-CoA (R13467, EC 2.3.1.16). Catalysed by acetyl-CoA acyltransferase: GFH32_15810.
- 3,22-Dioxochol-4-en-24-oyl-CoA <=> 3-Oxopregnene-20-carboxyl-CoA. 3,22-Dioxochol-4-en-24-oyl-CoA + CoA <=> 3-Oxopregnene-20-carboxyl-CoA + Acetyl-CoA (R13471, EC 2.3.1.16). Catalysed by acetyl-CoA acyltransferase: GFH32_15810.
- 3-[(3aS,4S,5R,7aS)-5-Hydroxy-7a-methyl-1-oxooctahydro-1H-inden-4-yl]-3-oxopropanoyl-CoA <=> (3aS,4S,5R,7aS)-5-Hydroxy-7a-methyl-1-oxooctahydro-1H-indene-4-carboxyl-CoA + Acetyl-CoA. 3-[(3aS,4S,5R,7aS)-5-Hydroxy-7a-methyl-1-oxooctahydro-1H-inden-4-yl]-3-oxopropanoyl-CoA + CoA <=> (3aS,4S,5R,7aS)-5-Hydroxy-7a-methyl-1-oxooctahydro-1H-indene-4-carboxyl-CoA + Acetyl-CoA (R13479, EC 2.3.1.16). Catalysed by acetyl-CoA acyltransferase: GFH32_15810.
- 9-Carboxy-6-methyl-3,7-dioxononanoyl-CoA <=> 7-Carboxy-4-methyl-5-oxoheptanoyl-CoA. 9-Carboxy-6-methyl-3,7-dioxononanoyl-CoA + CoA <=> 7-Carboxy-4-methyl-5-oxoheptanoyl-CoA + Acetyl-CoA (R13483, EC 2.3.1.16). Catalysed by acetyl-CoA acyltransferase: GFH32_15810.

Other genes on the map
- kduI (GFH32_16255): 5-dehydro-4-deoxy-D-glucuronate isomerase [K01815; EC 5.3.1.17]
- GFH32_05850: L-rhamnose mutarotase [K29028; EC 5.1.3.29]

Modules complete in this genome
- Pentose phosphate pathway, non-oxidative phase, fructose-6P => ribose-5P (M00007)
- Galacturonate degradation, bacteria, galacturonate => pyruvate + glyceraldehyde-3P (M00631)
- CAM (Crassulacean acid metabolism), dark (M00168)
- Methylcitrate cycle (M00982)

Related pathways
- Glycolysis / Gluconeogenesis; Citrate cycle (TCA cycle); Pentose phosphate pathway; Fructose and mannose metabolism; Ascorbate and aldarate metabolism; Purine metabolism; Glycine, serine and threonine metabolism; Lysine biosynthesis; Lysine degradation; Tyrosine metabolism; Phenylalanine metabolism; Benzoate degradation; Inositol phosphate metabolism; Pyruvate metabolism; Chloroalkane and chloroalkene degradation; Aminobenzoate degradation; Glyoxylate and dicarboxylate metabolism; Methane metabolism; Carbon fixation by Calvin cycle; Other carbon fixation pathways; Vitamin B6 metabolism; Nicotinate and nicotinamide metabolism; Pinene, camphor and geraniol degradation; Nitrogen metabolism; Sulfur metabolism; Caprolactam degradation
